One subsystem of GCA_900447045.1 (dienerlab/2026_strain_course), a genome-scale metabolic model of an organism or community that the file does not name: 11 reactions and 3 genes.

1. 5,6-Dihydrouracil:NADP+ oxidoreductase, EC 1.3.1.2
   NADP + Hydrouracil <=> H+ + NADPH + Uracil  (cytosol)
   Genes: UAWH01000015_1_19

2. 5,6-Dihydrothymine:NADP+ oxidoreductase, EC 1.3.1.2
   NADP + Dihydrothymine <=> H+ + NADPH + Thymine  (cytosol)
   Genes: UAWH01000015_1_19

3. 5,6-Dihydrouracil amidohydrolase, EC 3.5.2.2
   H2O + Hydrouracil => H+ + 3-Ureidopropanoate  (cytosol)
   Genes: UAWH01000014_1_794

4. N-Carbamoyl-beta-alanine amidohydrolase, EC 3.5.1.6
   H2O + 2 H+ + 3-Ureidopropanoate => CO2 + NH3 + beta-Alanine  (cytosol)
   Genes: UAWH01000014_1_376

5. 5,6-Dihydrothymine amidohydrolase, EC 3.5.2.2
   H2O + Dihydrothymine <=> H+ + 3-Ureidoisobutyrate  (cytosol)
   Genes: UAWH01000014_1_794

6. 3-Ureidoisobutyrate amidohydrolase, EC 3.5.1.6
   H2O + 2 H+ + 3-Ureidoisobutyrate => CO2 + NH3 + 3-Aminoisobutanoate  (cytosol)
   Genes: UAWH01000014_1_376

7. 3-Ureidoisobutyrate amidohydrolase, EC 3.5.1.6
   H2O + 2 H+ + 3-Ureidoisobutyrate => CO2 + NH3 + D-3-Amino-isobutanoate  (cytosol)
   Genes: UAWH01000014_1_376

8. 3-Ureidoisobutyrate amidohydrolase, EC 3.5.1.6
   H2O + 2 H+ + 3-Ureidoisobutyrate => CO2 + NH3 + L-3-Amino-isobutyrate  (cytosol)
   Genes: UAWH01000014_1_376

9. 5,6-dihydro-5-fluorouracil:NADP+ 5-oxidoreductase, EC 1.3.1.2
   H+ + NADPH + 5-FU <=> NADP + 5-Fluorodihydrouracil  (cytosol)
   Genes: UAWH01000015_1_19

10. 5,6-dihydro-5-fluorouracil amidohydrolase, EC 3.5.2.2
   H2O + 5-Fluorodihydrouracil <=> H+ + 2-Fluoro-3-ureidopropionic acid  (cytosol)
   Genes: UAWH01000014_1_794

11. alpha-fluoro-beta-ureidopropionic acid amidohydrolase, EC 3.5.1.6
   H2O + 2 H+ + 2-Fluoro-3-ureidopropionic acid => CO2 + NH3 + alpha-Fluoro-beta-alanine  (cytosol)
   Genes: UAWH01000014_1_376

Subsystem: uracil degradation I (reductive)